blankName (QuantitativeBiology/ai-hackathon-humangem): Phosphatidylinositol phosphate metabolism
Organism: Homo sapiens
20 reactions and 22 genes.

- dolichyl-phosphate-D-mannose + gpi heparan sulfate => dolichyl-phosphate + H+ + Mannosyl-3-(Phosphoethanolaminyl-Mannosyl)-Glucosaminyl-Acylphosphatidylinositol (M4A) in the endoplasmic reticulum. H8 Mannosyltransferase, Endoplasmic Reticulum, encoded by PIGZ. PMID 15208306. MetaNetX MNXR100537.
- dolichyl-phosphate-D-mannose + gpi heparan sulfate => dolichyl-phosphate + H+ + Mannosyl-3-(Phosphoethanolaminyl-Mannosyl)-Glucosaminyl-Acylphosphatidylinositol (M4A)) in the endoplasmic reticulum. H8 Mannosyltransferase, Endoplasmic Reticulum, encoded by PIGZ. PMID 15208306. MetaNetX MNXR100538.
- glycophosphatidylinositol-(GPI)-anchored-protein-precursor + Mannosyl-3-(Phosphoethanolaminyl-Mannosyl)-Glucosaminyl-Acylphosphatidylinositol (M4A)) => gpi_sig + Mannosyl-3-(Phosphoethanolaminyl-Mannosyl)-Glucosaminyl-Acylphosphatidylinositol-Protein (M4A) in the endoplasmic reticulum. M4A Transamidase, Endoplasmic Reticulum (EC 1.4.3.14), encoded by PIGS and PIGU and PIGK and GPAA1. PMID 10727241, 11483512, 12802054, 15208306, 9356492, 9468317. MetaNetX MNXR101312.
- mem2emgacpail heparan sulfate + PE-LD pool => 1,2-diacylglycerol-LD-PE pool + Mannosyl-3-(Phosphoethanolaminyl-Mannosyl)-Glucosaminyl-Acylphosphatidylinositol (M4A)) in the endoplasmic reticulum. M4B Phosphoethanolaminyl Transferase, Endoplasmic Reticulum, encoded by PIGF and PIGG. PMID 15208306, 15632136. MetaNetX MNXR101314.
- H2O + phosphatidylinositol-4,5-bisphosphate <=> 1-phosphatidyl-1D-myo-inositol-5-phosphate + Pi in the nucleus. Phosphatidylinositol-3,4-Bisphosphate 4-Phosphatase (EC 3.1.3.66), no gene assigned. PMID 11756679, 7556092, 7567999, 9295334, 9356448. MetaNetX MNXR102717.
- 1-phosphatidyl-1D-myo-inositol-5-phosphate + H2O => PI pool + Pi in the nucleus. Phosphatidylinositol-3,4,5-Trisphosphate 3-Phosphatase (EC 3.1.3.67), no gene assigned. PMID 7556092, 9367831. MetaNetX MNXR103512.
- 1-phosphatidyl-1D-myo-inositol-5-phosphate + ATP => ADP + H+ + phosphatidylinositol-3,5-bisphosphate in the nucleus. Phosphatidylinositol 3-Kinase (EC 2.7.1.137), encoded by (PIK3C2A and PIK3C2B) or PIK3C2G. PMID 10358929, 11493657, 9043658, 9211928. MetaNetX MNXR102817.
- 1-phosphatidyl-1D-myo-inositol-5-phosphate + ATP => ADP + H+ + phosphatidylinositol-4,5-bisphosphate in the Golgi apparatus. 1-Phosphatidylinositol 4-Kinase (EC 2.7.1.67), encoded by PI4KB or PI4KA. PMID 10358929, 11493657, 7961848, 9211928. MetaNetX MNXR102819.
- 1-phosphatidyl-1D-myo-inositol-5-phosphate + ATP => ADP + H+ + phosphatidylinositol-4,5-bisphosphate in the endoplasmic reticulum. Phosphatidylinositol 3-Kinase (EC 2.7.1.137), encoded by PI4KB or PI4KA. PMID 10358929, 11493657, 9043658, 9211928. MetaNetX MNXR102819.
- ATP + 1-phosphatidyl-1D-myo-inositol-3-phosphate => ADP + H+ + phosphatidylinositol-3,5-bisphosphate in the Golgi apparatus. 1-Phosphatidylinositol-4-Phosphate 5-Kinase (EC 2.7.1.68), encoded by PIP5K1B or PIP5K1A or PIP5K1C. PMID 10231032, 10358929, 11493657, 9211928. MetaNetX MNXR102711.
- ATP + phosphatidylinositol-3,5-bisphosphate => ADP + H+ + phosphatidylinositol-3,4,5-trisphosphate in the Golgi apparatus. 1-Phosphatidylinositol-4-Phosphate 5-Kinase (EC 2.7.1.68), encoded by PIP5K1B or PIP5K1A or PIP5K1C. PMID 10231032, 10358929, 11493657, 9211928. MetaNetX MNXR103589.
- 1-phosphatidyl-1D-myo-inositol-3-phosphate + ATP => ADP + H+ + phosphatidylinositol-3,5-bisphosphate in the nucleus. 1-Phosphatidylinositol-4-Phosphate 5-Kinase (EC 2.7.1.68), no gene assigned. PMID 10231032, 10358929, 11493657, 9211928. MetaNetX MNXR102711.
- 1-phosphatidyl-1D-myo-inositol-3-phosphate + ATP => ADP + H+ + phosphatidylinositol-3,5-bisphosphate in the endoplasmic reticulum. 1-Phosphatidylinositol-4-Phosphate 5-Kinase (EC 2.7.1.68), encoded by PIP4K2A or PIP4K2C or PIP4K2B. PMID 10231032, 10358929, 11493657, 9211928. MetaNetX MNXR102711.
- ATP + phosphatidylinositol-3,5-bisphosphate => ADP + H+ + phosphatidylinositol-3,4,5-trisphosphate in the endoplasmic reticulum. 1-Phosphatidylinositol-4-Phosphate 5-Kinase (EC 2.7.1.68), encoded by PIP4K2A or PIP4K2C or PIP4K2B. PMID 10231032, 10358929, 11493657, 9211928. MetaNetX MNXR103589.
- H2O + phosphatidylinositol-3,4,5-trisphosphate <=> phosphatidylinositol-3,5-bisphosphate + Pi in the endoplasmic reticulum. Phosphatidylinositol-3,4,5-Trisphosphate 3-Phosphatase (EC 3.1.3.67), encoded by TPTE2. PMID 7556092. MetaNetX MNXR103860.
- H2O + PI pool => H+ + inositol + phosphatidate-LD-PI pool in the cytosol. Phospholipase D (EC 3.1.4.4), encoded by PLD2. PMID 3135804. MetaNetX MNXR103861.
- H2O + PI pool => H+ + inositol + phosphatidate-LD-PI pool in the Golgi apparatus. Phospholipase D (EC 3.1.4.4), encoded by PLD1. PMID 3135804. MetaNetX MNXR103861.
- H2O + PI pool => H+ + inositol + phosphatidate-LD-PI pool in the endoplasmic reticulum. Phospholipase D (EC 3.1.4.4), encoded by PLD1. PMID 3135804. MetaNetX MNXR103861.
- H2O + phosphatidylinositol-4,5-bisphosphate <=> Pi + 1-phosphatidyl-1D-myo-inositol-5-phosphate in the mitochondria. Phosphatidylinositol-3,4-Bisphosphate 4-Phosphatase (EC 3.1.3.66), encoded by OXSM. PMID 11756679, 7556092, 7567999, 9295334, 9356448. MetaNetX MNXR102717.
- ATP + 1-phosphatidyl-1D-myo-inositol-5-phosphate => ADP + H+ + phosphatidylinositol-4,5-bisphosphate in the mitochondria. 1-Phosphatidylinositol 4-Kinase (EC 2.7.1.67), encoded by PI4KB or PI4KA. PMID 10358929, 11493657, 7961848, 9211928. MetaNetX MNXR102819.